Pathway: Fatty acid biosynthesis - Klebsiella sp. X13
KEGG pathway rao00061
Organism: Klebsiella sp. X13 (Prokaryotes > Bacteria > Enterobacteria > Klebsiella)
Genes are placed on KEGG's reference pathway by orthology. The organism may not use every step.
Class: Metabolism > Lipid metabolism

## Fatty acid biosynthesis, elongation (module M00083, complete in this genome)
Step 1: Acetyl-[acyl-carrier protein] + Malonyl-[acyl-carrier protein] => Acetoacetyl-[acp]. Acetyl-[acyl-carrier protein] + Malonyl-[acyl-carrier protein] <=> Acetoacetyl-[acp] + CO2 + Acyl-carrier protein (R04355, EC 2.3.1.179, 2.3.1.41). Catalysed by 3-oxoacyl-[acyl-carrier-protein] synthase I: DSD31_01505, DSD31_07275; 3-oxoacyl-[acyl-carrier-protein] synthase II: DSD31_01490, fabF (DSD31_14395), DSD31_15805.
Step 2: Acetoacetyl-[acp] <=> (3R)-3-Hydroxybutanoyl-[acyl-carrier protein]. (3R)-3-Hydroxybutanoyl-[acyl-carrier protein] + NADP+ <=> Acetoacetyl-[acp] + NADPH + H+ (R04533, EC 1.1.1.100). Catalysed by 3-oxoacyl-[acyl-carrier protein] reductase: DSD31_01495, DSD31_04555, DSD31_13250, DSD31_15815, DSD31_20540.
Step 3: (3R)-3-Hydroxybutanoyl-[acyl-carrier protein] <=> But-2-enoyl-[acyl-carrier protein]. (3R)-3-Hydroxybutanoyl-[acyl-carrier protein] <=> But-2-enoyl-[acyl-carrier protein] + H2O (R04428, EC 4.2.1.59). Catalysed by 3-hydroxyacyl-[acyl-carrier protein] dehydratase / trans-2-decenoyl-[acyl-carrier protein] isomerase: DSD31_16645; 3-hydroxyacyl-[acyl-carrier-protein] dehydratase: DSD31_20880.
Step 4: But-2-enoyl-[acyl-carrier protein] <=> Butyryl-[acp]. Butyryl-[acp] + NAD+ <=> But-2-enoyl-[acyl-carrier protein] + NADH + H+ (R04429, EC 1.3.1.9). Catalysed by enoyl-[acyl-carrier protein] reductase I: fabI (DSD31_14795). Alternatively: Butyryl-[acp] + NADP+ <=> But-2-enoyl-[acyl-carrier protein] + NADPH + H+ (R04430, EC 1.3.1.10). Catalysed by enoyl-[acyl-carrier protein] reductase I: fabI.
Step 5: Butyryl-[acp] + Malonyl-[acyl-carrier protein] => 3-Oxohexanoyl-[acp]. Butyryl-[acp] + Malonyl-[acyl-carrier protein] <=> 3-Oxohexanoyl-[acp] + CO2 + Acyl-carrier protein (R04952, EC 2.3.1.179, 2.3.1.41). Catalysed by 3-oxoacyl-[acyl-carrier-protein] synthase I: DSD31_01505, DSD31_07275; 3-oxoacyl-[acyl-carrier-protein] synthase II: DSD31_01490, fabF, DSD31_15805.
Step 6: 3-Oxohexanoyl-[acp] <=> (3R)-3-Hydroxyhexanoyl-[acyl-carrier protein]. (3R)-3-Hydroxyhexanoyl-[acyl-carrier protein] + NADP+ <=> 3-Oxohexanoyl-[acp] + NADPH + H+ (R04953, EC 1.1.1.100). Catalysed by 3-oxoacyl-[acyl-carrier protein] reductase: DSD31_01495, DSD31_04555, DSD31_13250, DSD31_15815, DSD31_20540.
Step 7: (3R)-3-Hydroxyhexanoyl-[acyl-carrier protein] <=> trans-Hex-2-enoyl-[acp]. (3R)-3-Hydroxyhexanoyl-[acyl-carrier protein] <=> trans-Hex-2-enoyl-[acp] + H2O (R04954, EC 4.2.1.59). Catalysed by 3-hydroxyacyl-[acyl-carrier protein] dehydratase / trans-2-decenoyl-[acyl-carrier protein] isomerase: DSD31_16645; 3-hydroxyacyl-[acyl-carrier-protein] dehydratase: DSD31_20880.
Step 8: trans-Hex-2-enoyl-[acp] <=> Hexanoyl-[acp]. Hexanoyl-[acp] + NAD+ <=> trans-Hex-2-enoyl-[acp] + NADH + H+ (R04955, EC 1.3.1.9). Catalysed by enoyl-[acyl-carrier protein] reductase I: fabI. Alternatively: Hexanoyl-[acp] + NADP+ <=> trans-Hex-2-enoyl-[acp] + NADPH + H+ (R04956, EC 1.3.1.10). Catalysed by enoyl-[acyl-carrier protein] reductase I: fabI.
Step 9: Hexanoyl-[acp] + Malonyl-[acyl-carrier protein] => 3-Oxooctanoyl-[acp]. Hexanoyl-[acp] + Malonyl-[acyl-carrier protein] <=> 3-Oxooctanoyl-[acp] + CO2 + Acyl-carrier protein (R04957, EC 2.3.1.179, 2.3.1.41). Catalysed by 3-oxoacyl-[acyl-carrier-protein] synthase I: DSD31_01505, DSD31_07275; 3-oxoacyl-[acyl-carrier-protein] synthase II: DSD31_01490, fabF, DSD31_15805.
Step 10: 3-Oxooctanoyl-[acp] <=> (3R)-3-Hydroxyoctanoyl-[acyl-carrier protein]. (3R)-3-Hydroxyoctanoyl-[acyl-carrier protein] + NADP+ <=> 3-Oxooctanoyl-[acp] + NADPH + H+ (R04536, EC 1.1.1.100). Catalysed by 3-oxoacyl-[acyl-carrier protein] reductase: DSD31_01495, DSD31_04555, DSD31_13250, DSD31_15815, DSD31_20540.
Step 11: (3R)-3-Hydroxyoctanoyl-[acyl-carrier protein] <=> trans-Oct-2-enoyl-[acp]. (3R)-3-Hydroxyoctanoyl-[acyl-carrier protein] <=> trans-Oct-2-enoyl-[acp] + H2O (R04537, EC 4.2.1.59). Catalysed by 3-hydroxyacyl-[acyl-carrier protein] dehydratase / trans-2-decenoyl-[acyl-carrier protein] isomerase: DSD31_16645; 3-hydroxyacyl-[acyl-carrier-protein] dehydratase: DSD31_20880.
Step 12: trans-Oct-2-enoyl-[acp] <=> Octanoyl-[acp]. Octanoyl-[acp] + NAD+ <=> trans-Oct-2-enoyl-[acp] + NADH + H+ (R04958, EC 1.3.1.9). Catalysed by enoyl-[acyl-carrier protein] reductase I: fabI. Alternatively: Octanoyl-[acp] + NADP+ <=> trans-Oct-2-enoyl-[acp] + NADPH + H+ (R04959, EC 1.3.1.10). Catalysed by enoyl-[acyl-carrier protein] reductase I: fabI.
Step 13: Octanoyl-[acp] + Malonyl-[acyl-carrier protein] => 3-Oxodecanoyl-[acp]. Octanoyl-[acp] + Malonyl-[acyl-carrier protein] <=> 3-Oxodecanoyl-[acp] + CO2 + Acyl-carrier protein (R04960, EC 2.3.1.179, 2.3.1.41). Catalysed by 3-oxoacyl-[acyl-carrier-protein] synthase I: DSD31_01505, DSD31_07275; 3-oxoacyl-[acyl-carrier-protein] synthase II: DSD31_01490, fabF, DSD31_15805.
Step 14: 3-Oxodecanoyl-[acp] <=> (3R)-3-Hydroxydecanoyl-[acyl-carrier protein]. (3R)-3-Hydroxydecanoyl-[acyl-carrier protein] + NADP+ <=> 3-Oxodecanoyl-[acp] + NADPH (R04534, EC 1.1.1.100). Catalysed by 3-oxoacyl-[acyl-carrier protein] reductase: DSD31_01495, DSD31_04555, DSD31_13250, DSD31_15815, DSD31_20540.
Step 15: (3R)-3-Hydroxydecanoyl-[acyl-carrier protein] <=> trans-Dec-2-enoyl-[acp]. (3R)-3-Hydroxydecanoyl-[acyl-carrier protein] <=> trans-Dec-2-enoyl-[acp] + H2O (R04535, EC 4.2.1.59). Catalysed by 3-hydroxyacyl-[acyl-carrier protein] dehydratase / trans-2-decenoyl-[acyl-carrier protein] isomerase: DSD31_16645; 3-hydroxyacyl-[acyl-carrier-protein] dehydratase: DSD31_20880.
Step 16: trans-Dec-2-enoyl-[acp] <=> Decanoyl-[acp]. Decanoyl-[acp] + NAD+ <=> trans-Dec-2-enoyl-[acp] + NADH + H+ (R04961, EC 1.3.1.9). Catalysed by enoyl-[acyl-carrier protein] reductase I: fabI. Alternatively: Decanoyl-[acp] + NADP+ <=> trans-Dec-2-enoyl-[acp] + NADPH + H+ (R04962, EC 1.3.1.10). Catalysed by enoyl-[acyl-carrier protein] reductase I: fabI.
Step 17: Decanoyl-[acp] + Malonyl-[acyl-carrier protein] => 3-Oxododecanoyl-[acp]. Decanoyl-[acp] + Malonyl-[acyl-carrier protein] <=> 3-Oxododecanoyl-[acp] + CO2 + Acyl-carrier protein (R04963, EC 2.3.1.179, 2.3.1.41). Catalysed by 3-oxoacyl-[acyl-carrier-protein] synthase I: DSD31_01505, DSD31_07275; 3-oxoacyl-[acyl-carrier-protein] synthase II: DSD31_01490, fabF, DSD31_15805.
Step 18: 3-Oxododecanoyl-[acp] <=> (3R)-3-Hydroxydodecanoyl-[acyl-carrier protein]. (3R)-3-Hydroxydodecanoyl-[acyl-carrier protein] + NADP+ <=> 3-Oxododecanoyl-[acp] + NADPH + H+ (R04964, EC 1.1.1.100). Catalysed by 3-oxoacyl-[acyl-carrier protein] reductase: DSD31_01495, DSD31_04555, DSD31_13250, DSD31_15815, DSD31_20540.
Step 19: (3R)-3-Hydroxydodecanoyl-[acyl-carrier protein] <=> trans-Dodec-2-enoyl-[acp]. (3R)-3-Hydroxydodecanoyl-[acyl-carrier protein] <=> trans-Dodec-2-enoyl-[acp] + H2O (R04965, EC 4.2.1.59). Catalysed by 3-hydroxyacyl-[acyl-carrier protein] dehydratase / trans-2-decenoyl-[acyl-carrier protein] isomerase: DSD31_16645; 3-hydroxyacyl-[acyl-carrier-protein] dehydratase: DSD31_20880.
Step 20: trans-Dodec-2-enoyl-[acp] <=> Dodecanoyl-[acyl-carrier protein]. Dodecanoyl-[acyl-carrier protein] + NAD+ <=> trans-Dodec-2-enoyl-[acp] + NADH + H+ (R04724, EC 1.3.1.9). Catalysed by enoyl-[acyl-carrier protein] reductase I: fabI. Alternatively: Dodecanoyl-[acyl-carrier protein] + NADP+ <=> trans-Dodec-2-enoyl-[acp] + NADPH + H+ (R04725, EC 1.3.1.10). Catalysed by enoyl-[acyl-carrier protein] reductase I: fabI.
Step 21: Dodecanoyl-[acyl-carrier protein] + Malonyl-[acyl-carrier protein] => 3-Oxotetradecanoyl-[acp]. Dodecanoyl-[acyl-carrier protein] + Malonyl-[acyl-carrier protein] <=> 3-Oxotetradecanoyl-[acp] + CO2 + Acyl-carrier protein (R04726, EC 2.3.1.179, 2.3.1.41). Catalysed by 3-oxoacyl-[acyl-carrier-protein] synthase I: DSD31_01505, DSD31_07275; 3-oxoacyl-[acyl-carrier-protein] synthase II: DSD31_01490, fabF, DSD31_15805.
Step 22: 3-Oxotetradecanoyl-[acp] <=> (3R)-3-Hydroxytetradecanoyl-[acyl-carrier protein]. (3R)-3-Hydroxytetradecanoyl-[acyl-carrier protein] + NADP+ <=> 3-Oxotetradecanoyl-[acp] + NADPH + H+ (R04566, EC 1.1.1.100). Catalysed by 3-oxoacyl-[acyl-carrier protein] reductase: DSD31_01495, DSD31_04555, DSD31_13250, DSD31_15815, DSD31_20540.
Step 23: (3R)-3-Hydroxytetradecanoyl-[acyl-carrier protein] <=> trans-Tetradec-2-enoyl-[acp]. (3R)-3-Hydroxytetradecanoyl-[acyl-carrier protein] <=> trans-Tetradec-2-enoyl-[acp] + H2O (R04568, EC 4.2.1.59). Catalysed by 3-hydroxyacyl-[acyl-carrier protein] dehydratase / trans-2-decenoyl-[acyl-carrier protein] isomerase: DSD31_16645; 3-hydroxyacyl-[acyl-carrier-protein] dehydratase: DSD31_20880.
Step 24: trans-Tetradec-2-enoyl-[acp] <=> Tetradecanoyl-[acp]. Tetradecanoyl-[acp] + NAD+ <=> trans-Tetradec-2-enoyl-[acp] + NADH + H+ (R04966, EC 1.3.1.9). Catalysed by enoyl-[acyl-carrier protein] reductase I: fabI. Alternatively: Tetradecanoyl-[acp] + NADP+ <=> trans-Tetradec-2-enoyl-[acp] + NADPH + H+ (R04967, EC 1.3.1.10). Catalysed by enoyl-[acyl-carrier protein] reductase I: fabI.
Step 25: Tetradecanoyl-[acp] + Malonyl-[acyl-carrier protein] => 3-Oxohexadecanoyl-[acp]. Tetradecanoyl-[acp] + Malonyl-[acyl-carrier protein] <=> 3-Oxohexadecanoyl-[acp] + CO2 + Acyl-carrier protein (R04968, EC 2.3.1.179, 2.3.1.41). Catalysed by 3-oxoacyl-[acyl-carrier-protein] synthase I: DSD31_01505, DSD31_07275; 3-oxoacyl-[acyl-carrier-protein] synthase II: DSD31_01490, fabF, DSD31_15805.
Step 26: 3-Oxohexadecanoyl-[acp] <=> (3R)-3-Hydroxypalmitoyl-[acyl-carrier protein]. (3R)-3-Hydroxypalmitoyl-[acyl-carrier protein] + NADP+ <=> 3-Oxohexadecanoyl-[acp] + NADPH + H+ (R04543, EC 1.1.1.100). Catalysed by 3-oxoacyl-[acyl-carrier protein] reductase: DSD31_01495, DSD31_04555, DSD31_13250, DSD31_15815, DSD31_20540.
Step 27: (3R)-3-Hydroxypalmitoyl-[acyl-carrier protein] <=> trans-Hexadec-2-enoyl-[acp]. (3R)-3-Hydroxypalmitoyl-[acyl-carrier protein] <=> trans-Hexadec-2-enoyl-[acp] + H2O (R04544, EC 4.2.1.59). Catalysed by 3-hydroxyacyl-[acyl-carrier protein] dehydratase / trans-2-decenoyl-[acyl-carrier protein] isomerase: DSD31_16645; 3-hydroxyacyl-[acyl-carrier-protein] dehydratase: DSD31_20880.
Step 28: trans-Hexadec-2-enoyl-[acp] <=> Hexadecanoyl-[acp]. Hexadecanoyl-[acp] + NAD+ <=> trans-Hexadec-2-enoyl-[acp] + NADH + H+ (R04969, EC 1.3.1.9). Catalysed by enoyl-[acyl-carrier protein] reductase I: fabI. Alternatively: Hexadecanoyl-[acp] + NADP+ <=> trans-Hexadec-2-enoyl-[acp] + NADPH + H+ (R04970, EC 1.3.1.10). Catalysed by enoyl-[acyl-carrier protein] reductase I: fabI.

## Fatty acid biosynthesis, initiation (module M00082, complete in this genome)
Step 1: Acetyl-CoA <=> Malonyl-CoA. ATP + Acetyl-CoA + HCO3- <=> ADP + Orthophosphate + Malonyl-CoA (R00742, EC 6.4.1.2). Catalysed by acetyl-CoA carboxylase, biotin carboxylase subunit: accC (DSD31_02480); acetyl-CoA carboxylase carboxyl transferase subunit alpha: accA (DSD31_20855); acetyl-CoA carboxylase carboxyl transferase subunit beta: accD (DSD31_07335); acetyl-CoA carboxylase biotin carboxyl carrier protein: DSD31_02485.
Step 2: Malonyl-CoA => Malonyl-[acyl-carrier protein]. Malonyl-CoA + Acyl-carrier protein <=> CoA + Malonyl-[acyl-carrier protein] (R01626, EC 2.3.1.39). Catalysed by [acyl-carrier-protein] S-malonyltransferase: fabD (DSD31_15820).
Step 3: From the substrate of step 1: Acetyl-CoA => Acetyl-[acyl-carrier protein]. Reaction R01624. No gene is listed for this step.
Step 4: Acetyl-[acyl-carrier protein] + Malonyl-[acyl-carrier protein] => Acetoacetyl-[acp]. Reaction R04355 (DSD31_01505, DSD31_07275, DSD31_01490, fabF, DSD31_15805), as in step 1 of module M00083.
Alternative to steps 3-4: Acetyl-CoA + Malonyl-[acyl-carrier protein] => Acetoacetyl-[acp]. Acetyl-CoA + Malonyl-[acyl-carrier protein] <=> Acetoacetyl-[acp] + CoA + CO2 (R10707, EC 2.3.1.180). Catalysed by 3-oxoacyl-[acyl-carrier-protein] synthase III: DSD31_15825.

## Further reactions
Hexadecanoic acid => Palmitoyl-CoA. ATP + Hexadecanoic acid + CoA <=> AMP + Palmitoyl-CoA + Diphosphate (R01280, EC 6.2.1.3). Catalysed by long-chain-fatty-acid---CoA ligase: DSD31_09620.
Acyl-[acyl-carrier protein] + Malonyl-[acyl-carrier protein] => 3-Oxoacyl-[acyl-carrier protein]. Acyl-[acyl-carrier protein] + Malonyl-[acyl-carrier protein] <=> 3-Oxoacyl-[acyl-carrier protein] + CO2 + Acyl-carrier protein (R02768, EC 2.3.1.179, 2.3.1.41). Catalysed by 3-oxoacyl-[acyl-carrier-protein] synthase I: DSD31_01505, DSD31_07275; 3-oxoacyl-[acyl-carrier-protein] synthase II: DSD31_01490, fabF, DSD31_15805.
3-Oxoacyl-[acyl-carrier protein] <=> (3R)-3-Hydroxyacyl-[acyl-carrier protein]. (3R)-3-Hydroxyacyl-[acyl-carrier protein] + NADP+ <=> 3-Oxoacyl-[acyl-carrier protein] + NADPH + H+ (R02767, EC 1.1.1.100). Catalysed by 3-oxoacyl-[acyl-carrier protein] reductase: DSD31_01495, DSD31_04555, DSD31_13250, DSD31_15815, DSD31_20540.
(3R)-3-Hydroxyacyl-[acyl-carrier protein] <=> trans-2,3-Dehydroacyl-[acyl-carrier protein]. (3R)-3-Hydroxyacyl-[acyl-carrier protein] <=> trans-2,3-Dehydroacyl-[acyl-carrier protein] + H2O (R10208, EC 4.2.1.59). Catalysed by 3-hydroxyacyl-[acyl-carrier protein] dehydratase / trans-2-decenoyl-[acyl-carrier protein] isomerase: DSD31_16645; 3-hydroxyacyl-[acyl-carrier-protein] dehydratase: DSD31_20880.
trans-2,3-Dehydroacyl-[acyl-carrier protein] <=> Acyl-[acyl-carrier protein]. Acyl-[acyl-carrier protein] + NAD+ <=> trans-2,3-Dehydroacyl-[acyl-carrier protein] + NADH + H+ (R01403, EC 1.3.1.9). Catalysed by enoyl-[acyl-carrier protein] reductase I: fabI.
trans-2,3-Dehydroacyl-[acyl-carrier protein] <=> Acyl-[acyl-carrier protein]. Acyl-[acyl-carrier protein] + NADP+ <=> trans-2,3-Dehydroacyl-[acyl-carrier protein] + NADPH + H+ (R01404, EC 1.3.1.10). Catalysed by enoyl-[acyl-carrier protein] reductase I: fabI.
Hexadecanoyl-[acp] + Malonyl-[acyl-carrier protein] => 3-Oxostearoyl-[acp]. Hexadecanoyl-[acp] + Malonyl-[acyl-carrier protein] <=> 3-Oxostearoyl-[acp] + Acyl-carrier protein + CO2 (R07762, EC 2.3.1.179, 2.3.1.41). Catalysed by 3-oxoacyl-[acyl-carrier-protein] synthase I: DSD31_01505, DSD31_07275; 3-oxoacyl-[acyl-carrier-protein] synthase II: DSD31_01490, fabF, DSD31_15805.
3-Oxostearoyl-[acp] <=> (3R)-3-Hydroxyoctadecanoyl-[acyl-carrier protein]. 3-Oxostearoyl-[acp] + NADPH + H+ <=> (3R)-3-Hydroxyoctadecanoyl-[acyl-carrier protein] + NADP+ (R07763, EC 1.1.1.100). Catalysed by 3-oxoacyl-[acyl-carrier protein] reductase: DSD31_01495, DSD31_04555, DSD31_13250, DSD31_15815, DSD31_20540.
(3R)-3-Hydroxyoctadecanoyl-[acyl-carrier protein] <=> (2E)-Octadecenoyl-[acp]. (3R)-3-Hydroxyoctadecanoyl-[acyl-carrier protein] <=> (2E)-Octadecenoyl-[acp] + H2O (R07764, EC 2.3.1.-, 4.2.1.-). Catalysed by 3-hydroxyacyl-[acyl-carrier-protein] dehydratase: DSD31_20880.
(2E)-Octadecenoyl-[acp] <=> Octadecanoyl-[acyl-carrier protein]. (2E)-Octadecenoyl-[acp] + NADH + H+ <=> Octadecanoyl-[acyl-carrier protein] + NAD+ (R07765, EC 1.3.1.9). Catalysed by enoyl-[acyl-carrier protein] reductase I: fabI.
trans-Dec-2-enoyl-[acp] <=> cis-Dec-3-enoyl-[acp] (R07639, EC 5.3.3.14). Catalysed by 3-hydroxyacyl-[acyl-carrier protein] dehydratase / trans-2-decenoyl-[acyl-carrier protein] isomerase: DSD31_16645.
Long-chain fatty acid => Long-chain acyl-CoA. ATP + Long-chain fatty acid + CoA <=> AMP + Diphosphate + Long-chain acyl-CoA (R00390, EC 6.2.1.3). Catalysed by long-chain-fatty-acid---CoA ligase: DSD31_09620.

## Other genes on the map
DSD31_01550: acyl carrier protein [K02078]
DSD31_01555: acyl carrier protein [K02078]
DSD31_15810: acyl carrier protein [K02078]

## Modules complete in this genome
beta-Oxidation, acyl-CoA synthesis (M00086)
Fatty acid biosynthesis, initiation (M00082)
Fatty acid biosynthesis, elongation (M00083)
